# De Novo Triacylglycerol Biosynthesis TG(16:0/18:1(9Z)/18:3(9Z,12Z,15Z)) (SMP0085782, PW086801)

Organism: Caenorhabditis elegans
Category: Metabolic

## Description
A triglyceride (TG, triacylglycerol, TAG, or triacylglyceride) is an ester derived from glycerol and three fatty acids. Triglycerides are the main constituents of body fat in humans and other animals, as well as vegetable fat (Wikipedia). De novo biosynthesis of triglycerides is also known as the phosphatidic acid pathway. All membrane-localized enzymes are coloured dark green in the image. First, dihydroxyacetone phosphate (or glycerone phosphate) from glycolysis is used by the cytoplasmic enzyme glycerol-3-phosphate dehydrogenase [NAD(+)] to synthesize sn-glycerol 3-phosphate. Second, the mitochondrial outer membrane enzyme glycerol-3-phosphate acyltransferase esterifies an acyl-group to the sn-1 position of sn-glycerol 3-phosphate to form 1-acyl-sn-glycerol 3-phosphate (lysophosphatidic acid or LPA). The next three steps are localized to the endoplasmic reticulum membrane. The enzyme 1-acyl-sn-glycerol-3-phosphate acyltransferase converts LPA into phosphatidic acid (1,2-diacyl-sn-glycerol 3-phosphate) by esterifying an acyl-group to the sn-2 position of the glycerol backbone. Next, phosphatidate phosphatase catalyzes the conversion of phosphatidic acid into diacylglycerol. Last, the enzyme diacylglycerol O-acyltransferase synthesizes triacylglycerol from diacylglycerol and a fatty acyl-CoA.

## Reactions
1. NADH + Dihydroxyacetone phosphate + Hydrogen Ion => NAD + Glycerol 3-phosphate; catalysed by Glycerol-3-phosphate dehydrogenase [NAD(+)], cytoplasmic (gpdh-2)
2. Palmityl-CoA + Glycerol 3-phosphate => Coenzyme A + LPA(16:0/0:0); catalysed by Probable glycerol-3-phosphate acyltransferase, mitochondrial (acl-6)
3. Transport: LPA(16:0/0:0) [Mitochondrial Outer Membrane] => LPA(16:0/0:0) [Endoplasmic Reticulum Membrane]
4. Oleoyl-CoA + LPA(16:0/0:0) => Coenzyme A + PA(16:0/18:1(9Z)); catalysed by Putative 1-acyl-sn-glycerol-3-phosphate acyltransferase acl-1 (acl-1)
5. PA(16:0/18:1(9Z)) + Water => DG(16:0/18:1(9Z)/0:0) + Phosphate; catalysed by LiPIN (Mammalian lipodystrophy associated) homolog (lpin-1)
6. DG(16:0/18:1(9Z)/0:0) + alpha-Linolenoyl-CoA => Coenzyme A + TG(16:0/18:1(9Z)/18:3(9Z,12Z,15Z)); catalysed by O-acyltransferase (mboa-2)

## Linked pathways
Glycolysis via Dihydroxyacetone phosphate

## Proteins
Probable glycerol-3-phosphate dehydrogenase 2 (gpdh-2, P34517); O-acyltransferase (mboa-2, Q9NCE1); LiPIN (Mammalian lipodystrophy associated) homolog (lpin-1, Q9XXT5); Putative 1-acyl-sn-glycerol-3-phosphate acyltransferase acl-1 (acl-1, Q93841); Probable glycerol-3-phosphate acyltransferase, mitochondrial (acl-6, Q22949)

## Metabolites
Coenzyme A; DG(16:0/18:1(9Z)/0:0); Dihydroxyacetone phosphate; Glycerol 3-phosphate; Hydrogen Ion; LPA(16:0/0:0); NAD; NADH; Oleoyl-CoA; PA(16:0/18:1(9Z)); Palmityl-CoA; Phosphate; TG(16:0/18:1(9Z)/18:3(9Z,12Z,15Z)); Water; alpha-Linolenoyl-CoA